TRUNC_070 (petemeng/metagenomics-best-practices): L-lysine biosynthesis II
Organism: an organism or community that the file does not name
7 reactions and 3 genes.

reaction | equation | compartment | EC | gene rule | PMID
rxn00337_c0: ATP:L-aspartate 4-phosphotransferase | ATP + L-Aspartate <=> ADP + 4-Phospho-L-aspartate | cytosol | 2.7.2.4 | - | -
rxn01643_c0: L-Aspartate-4-semialdehyde:NADP+ oxidoreductase (phosphorylating) | Phosphate + NADP + L-Aspartate4-semialdehyde <=> H+ + NADPH + 4-Phospho-L-aspartate | cytosol | 1.2.1.11 | TRUNC_070__k141_21507_21 | -
rxn01644_c0: L-Aspartate-4-semialdehyde hydro-lyase (adding pyruvate and cyclizing) | Pyruvate + L-Aspartate4-semialdehyde => H+ + H2O + (2S,4S)-4-Hydroxy-2,3,4,5-tetrahydrodipicolinate | cytosol | 4.3.3.7 | - | -
rxn02928_c0: 2,3,4,5-Tetrahydrodipicolinate:NAD+ oxidoreductase | H+ + NADH + (2S,4S)-4-Hydroxy-2,3,4,5-tetrahydrodipicolinate => H2O + NAD + tetrahydrodipicolinate | cytosol | 1.17.1.8 | TRUNC_070__k141_21507_96 | -
rxn02929_c0: 2,3,4,5-Tetrahydrodipicolinate:NADP+ oxidoreductase | H+ + NADPH + (2S,4S)-4-Hydroxy-2,3,4,5-tetrahydrodipicolinate => H2O + NADP + tetrahydrodipicolinate | cytosol | 1.17.1.8 | TRUNC_070__k141_21507_96 | -
rxn01974_c0: LL-2,6-Diaminoheptanedioate 2-epimerase | LL-2,6-Diaminopimelate <=> meso-2,6-Diaminopimelate | cytosol | 5.1.1.7 | - | -
rxn00313_c0: meso-2,6-diaminoheptanedioate carboxy-lyase (L-lysine-forming) | H+ + meso-2,6-Diaminopimelate => CO2 + L-Lysine | cytosol | 4.1.1.20 | TRUNC_070__k141_51470_15 | -

Genes: TRUNC_070__k141_51470_15, TRUNC_070__k141_21507_21, TRUNC_070__k141_21507_96